AGORA 1.03 Campylobacter curvus 525.92: Methionine and cysteine metabolism
Organism: Campylobacter curvus 525.92
14 reactions and 9 genes.

- 5 Methyltetrahydropteroyltri L glutamate + S-Adenosyl-L-homocysteine + proton <=> S-Adenosyl-L-methionine + Tetrahydropteroyltri L glutamate in the cytosol. Methyltransferase, encoded by 360105.10.peg.77.
- L-cystathionine + Water => 2-Oxobutanoate + L-cysteine + Ammonium in the cytosol. Cystathionine G-Lyase (EC 4.4.1.1), encoded by 360105.10.peg.1979.
- L-cysteine + Water => Hydrogen sulfide + Ammonium + pyruvate in the cytosol. Cysteine Desulfhydrase (EC 4.4.1.1, 4.4.1.28, 4.4.1.8), encoded by 360105.10.peg.441 or 360105.10.peg.1979.
- O-Acetyl-L-homoserine + Hydrogen sulfide => acetate + proton + L-homocysteine in the cytosol. O-acetylhomoserine (thiol)-lyase (EC 2.5.1.49), encoded by 360105.10.peg.1163.
- O-Acetyl-L-homoserine + Reduced thioredoxin + thiosulfate(2-) <=> acetate + proton + L-homocysteine + Sulfite + Oxidized thioredoxin in the cytosol. O-Acetyl-L-homoserine acetate-lyase, encoded by 360105.10.peg.1163.
- O-Acetyl-L-serine + Reduced thioredoxin + thiosulfate(2-) <=> acetate + L-cysteine + proton + Sulfite + Oxidized thioredoxin in the cytosol. cysteine synthase (Thiosulfate), encoded by 360105.10.peg.1290.
- 5 Methyltetrahydropteroyltri L glutamate + L-homocysteine => L-methionine + Tetrahydropteroyltri L glutamate in the cytosol. 5 methyltetrahydropteroyltriglutamate homocysteine S methyltransferase, encoded by 360105.10.peg.77.
- ATP + Water + L-methionine => S-Adenosyl-L-methionine + hydrogenphosphate + Diphosphate in the cytosol. Methionine Adenosyltransferase (EC 2.5.1.6), encoded by 360105.10.peg.1304.
- O-Acetyl-L-serine + Hydrogen sulfide => acetate + L-cysteine + proton in the cytosol. cysteine synthase (EC 2.5.1.47, 2.5.1.65), encoded by 360105.10.peg.1290.
- Hydrogen sulfide + O-Succinyl-L-homoserine => proton + L-homocysteine + Succinate in the cytosol. O-succinylhomoserine lyase (H2S), irreversible (EC 2.5.1.-, 2.5.1.48), encoded by 360105.10.peg.1163.
- L-cystathionine + Water => L-homocysteine + Ammonium + pyruvate in the cytosol. cystathionine b-lyase (EC 4.4.1.8), encoded by 360105.10.peg.441.
- Acetyl-CoA + L-homoserine <=> O-Acetyl-L-homoserine + Coenzyme A in the cytosol. homoserine O-trans-acetylase (EC 2.3.1.31), encoded by 360105.10.peg.499.
- S-Ribosyl-L-homocysteine => 4,5-dihydroxy-2,3-pentanedione + L-homocysteine in the cytosol. S-ribosylhomocysteine cleavage enzyme (EC 4.4.1.21), encoded by 360105.10.peg.366.
- Acetyl-CoA + L-serine => O-Acetyl-L-serine + Coenzyme A in the cytosol. Serine acetyltransferase (EC 2.3.1.30), encoded by 360105.10.peg.1289.

Genes: 360105.10.peg.77, 360105.10.peg.1163, 360105.10.peg.441, 360105.10.peg.1979, 360105.10.peg.1290, 360105.10.peg.499, 360105.10.peg.1304, 360105.10.peg.366, 360105.10.peg.1289